A KEGG organism pathway
Organism: Thioalkalivibrio paradoxus (Prokaryotes > Bacteria > other Gammaproteobacteria > Thioalkalivibrio) (part 7 of 7)
Projected from a reference pathway through KEGG orthologs, so not all of it need apply to this organism.

[Further reactions]
Biotinyl-5'-AMP <=> Holo-[carboxylase]. Biotinyl-5'-AMP + Apo-[carboxylase] <=> AMP + Holo-[carboxylase] (R05145, EC 6.3.4.15). Catalysed by BirA family transcriptional regulator, biotin operon repressor / biotin---[acetyl-CoA-carboxylase] ligase: THITH_06705.
HCO3- <=> CO2. HCO3- + H+ <=> CO2 + H2O (R10092, EC 4.2.1.1). Catalysed by carbonic anhydrase: THITH_10555; carbonic anhydrase: THITH_12355.
Maltose <=> D-Glucose. Amylose + n D-Glucose <=> n Maltose (R05196, EC 2.4.1.25). Catalysed by 4-alpha-glucanotransferase: THITH_10055.
S-Adenosyl-L-homocysteine <=> S-Inosyl-L-homocysteine. S-Adenosyl-L-homocysteine + H2O <=> S-Inosyl-L-homocysteine + Ammonia (R00193, EC 3.5.4.28). Catalysed by 5-methylthioadenosine/S-adenosylhomocysteine deaminase: THITH_09085.
7,8-Dihydrobiopterin <=> Biopterin. 7,8-Dihydrobiopterin + NADP+ <=> Biopterin + NADPH + H+ (R12644, EC 1.5.1.33). Catalysed by pteridine reductase: THITH_16555.
Tetrahydrobiopterin <=> Biopterin. Tetrahydrobiopterin + 2 NADP+ <=> Biopterin + 2 NADPH + 2 H+ (R01812, EC 1.5.1.33). Catalysed by pteridine reductase: THITH_16555.
4a-Hydroxytetrahydrobiopterin <=> Dihydrobiopterin. 4a-Hydroxytetrahydrobiopterin <=> Dihydrobiopterin + H2O (R04734, EC 4.2.1.96). Catalysed by 4a-hydroxytetrahydrobiopterin dehydratase: THITH_12200, THITH_12320.
Tetrahydrobiopterin <=> 7,8-Dihydrobiopterin. Tetrahydrobiopterin + NADP+ <=> 7,8-Dihydrobiopterin + NADPH + H+ (R11765, EC 1.5.1.3, 1.5.1.33). Catalysed by dihydrofolate reductase: THITH_11365; pteridine reductase: THITH_16555.
O-Acetyl-L-serine <=> S-Sulfo-L-cysteine. O-Acetyl-L-serine + Thiosulfate <=> S-Sulfo-L-cysteine + Acetate (R03132, EC 2.5.1.144). Catalysed by S-sulfo-L-cysteine synthase (O-acetyl-L-serine-dependent): THITH_12110.
Reduced FMN <=> Prenylated FMNH2. Dimethylallyl phosphate + Reduced FMN <=> Prenylated FMNH2 + Orthophosphate (R11225, EC 2.5.1.129). Catalysed by flavin prenyltransferase: THITH_14715.
Methylamine <=> N-Methyl-L-glutamate. Methylamine + L-Glutamate <=> Ammonia + N-Methyl-L-glutamate (R01586, EC 2.1.1.21). Catalysed by methylamine---glutamate N-methyltransferase subunit C: THITH_09055.
Molybdoenzyme molybdenum cofactor <=> Guanylyl molybdenum cofactor. Molybdoenzyme molybdenum cofactor + GTP <=> Guanylyl molybdenum cofactor + Diphosphate (R11581, EC 2.7.7.77). Catalysed by molybdenum cofactor guanylyltransferase: THITH_02080.
Sarcosine <=> Betaine. 2 S-Adenosyl-L-methionine + Sarcosine <=> 2 S-Adenosyl-L-homocysteine + Betaine (R10061, EC 2.1.1.157). Catalysed by sarcosine/dimethylglycine N-methyltransferase: THITH_16325.
5-Oxoproline <=> L-Glutamate. ATP + 5-Oxoproline + 2 H2O <=> ADP + Orthophosphate + L-Glutamate (R00251, EC 3.5.2.9). Catalysed by 5-oxoprolinase (ATP-hydrolysing): THITH_09660.
Propanoate <=> Propanoyl-CoA. ATP + Propanoate + CoA <=> AMP + Diphosphate + Propanoyl-CoA (R00925, EC 6.2.1.1). Catalysed by acetyl-CoA synthetase: THITH_12860.
Propanoate <=> Propanoyl phosphate. ATP + Propanoate <=> ADP + Propanoyl phosphate (R01353, EC 2.7.2.1). Catalysed by acetate kinase: THITH_07740.
D-Tagatose 6-phosphate <=> D-Tagatose 1,6-bisphosphate. D-Tagatose 6-phosphate + ATP <=> D-Tagatose 1,6-bisphosphate + ADP (R03236, EC 2.7.1.11). Catalysed by ATP-dependent phosphofructokinase / diphosphate-dependent phosphofructokinase: THITH_01345, THITH_17325.
myo-Inositol 4-phosphate <=> myo-Inositol. myo-Inositol 4-phosphate + H2O <=> myo-Inositol + Orthophosphate (R01186, EC 3.1.3.25). Catalysed by myo-inositol-1(or 4)-monophosphatase: THITH_06095, THITH_16250.
N-Carbamoylputrescine <=> Putrescine. N-Carbamoylputrescine + H2O <=> Putrescine + CO2 + Ammonia (R01152, EC 3.5.1.53). Catalysed by N-carbamoylputrescine amidase: THITH_07890.
Creatinine <=> Creatine. Creatinine + H2O <=> Creatine (R01884, EC 3.5.2.10). Catalysed by creatinine amidohydrolase: THITH_08005.
Creatinine <=> N-Methylhydantoin. Creatinine + H2O <=> N-Methylhydantoin + Ammonia (R02922, EC 3.5.4.21). Catalysed by cytosine/creatinine deaminase: THITH_12715.
L-Glutamate 5-semialdehyde <=> L-Glutamate. L-Glutamate 5-semialdehyde + NAD+ + H2O <=> L-Glutamate + NADH + H+ (R00245, EC 1.2.1.88). Catalysed by RHH-type transcriptional regulator, proline utilization regulon repressor / proline dehydrogenase / delta 1-pyrroline-5-carboxylate dehydrogenase: THITH_07475.
3'-Phosphoadenylyl sulfate <=> Adenylyl sulfate. 3'-Phosphoadenylyl sulfate + H2O <=> Adenylyl sulfate + Orthophosphate (R00508, EC 3.1.3.7). Catalysed by 3'(2'), 5'-bisphosphate nucleotidase: THITH_16090.
Raffinose <=> Melibiose. Raffinose + H2O <=> Melibiose + D-Fructose (R02410, EC 3.2.1.26). Catalysed by beta-fructofuranosidase: THITH_11585.
Stachyose <=> D-Gal alpha 1->6D-Gal alpha 1->6D-Glucose. Stachyose + H2O <=> D-Gal alpha 1->6D-Gal alpha 1->6D-Glucose + D-Fructose (R03635, EC 3.2.1.26). Catalysed by beta-fructofuranosidase: THITH_11585.
sn-Glycerol 3-phosphate <=> Glycerone phosphate. sn-Glycerol 3-phosphate + NAD+ <=> Glycerone phosphate + NADH + H+ (R00842, EC 1.1.1.94). Catalysed by glycerol-3-phosphate dehydrogenase (NAD(P)+): THITH_17100.
sn-Glycerol 3-phosphate <=> Glycerone phosphate. sn-Glycerol 3-phosphate + NADP+ <=> Glycerone phosphate + NADPH + H+ (R00844, EC 1.1.1.94). Catalysed by glycerol-3-phosphate dehydrogenase (NAD(P)+): THITH_17100.
sn-Glycerol 3-phosphate <=> Glycerol. ATP + Glycerol <=> ADP + sn-Glycerol 3-phosphate (R00847, EC 2.7.1.30). Catalysed by glycerol kinase: glpK (THITH_07535).
sn-Glycerol 3-phosphate <=> Glycerone phosphate. sn-Glycerol 3-phosphate + FAD <=> Glycerone phosphate + FADH2 (R00848, EC 1.1.5.3). Catalysed by glycerol-3-phosphate dehydrogenase: THITH_05775, THITH_14065; glycerol-3-phosphate dehydrogenase subunit C: THITH_02640.
sn-Glycerol 3-phosphate <=> 1-Acyl-sn-glycerol 3-phosphate. Acyl phosphate + sn-Glycerol 3-phosphate <=> 1-Acyl-sn-glycerol 3-phosphate + Orthophosphate (R12241, EC 2.3.1.275). Catalysed by acyl phosphate:glycerol-3-phosphate acyltransferase: THITH_16540.
1,2-Diacyl-sn-glycerol <=> Phosphatidate. ATP + 1,2-Diacyl-sn-glycerol <=> ADP + Phosphatidate (R02240, EC 2.7.1.107). Catalysed by diacylglycerol kinase (ATP): THITH_11390.
1,2-Diacyl-sn-glycerol <=> 1,2-Diacyl-3-alpha-D-glucosyl-sn-glycerol. UDP-glucose + 1,2-Diacyl-sn-glycerol <=> UDP + 1,2-Diacyl-3-alpha-D-glucosyl-sn-glycerol (R10850, EC 2.4.1.337). Catalysed by 1,2-diacylglycerol 3-alpha-glucosyltransferase: THITH_11655.
CDP-diacylglycerol <=> Phosphatidylglycerophosphate. CDP-diacylglycerol + sn-Glycerol 3-phosphate <=> CMP + Phosphatidylglycerophosphate (R01801, EC 2.7.8.5). Catalysed by CDP-diacylglycerol---glycerol-3-phosphate 3-phosphatidyltransferase: THITH_07705.
Phosphatidylglycerophosphate <=> Phosphatidylglycerol. Phosphatidylglycerophosphate + H2O <=> Phosphatidylglycerol + Orthophosphate (R02029, EC 3.1.3.27). Catalysed by phosphatidylglycerophosphatase A: THITH_11615.
CDP-diacylglycerol + Phosphatidylglycerol <=> Cardiolipin. Phosphatidylglycerol + CDP-diacylglycerol <=> Cardiolipin + CMP (R02030, EC 2.7.8.41). Catalysed by cardiolipin synthase (CMP-forming): THITH_02790.
Cardiolipin <=> Phosphatidylglycerol. 2 Phosphatidylglycerol <=> Cardiolipin + Glycerol (R07390, EC 2.7.8.-). Catalysed by cardiolipin synthase A/B: THITH_02845, THITH_03845.
D-Glucose 6-phosphate <=> D-Glucose. ATP + D-Glucose <=> ADP + D-Glucose 6-phosphate (R00299, EC 2.7.1.2). Catalysed by glucokinase: THITH_06275.
D-Glucose 6-phosphate <=> D-Fructose 6-phosphate (R00771, EC 5.3.1.9). Catalysed by glucose-6-phosphate isomerase: THITH_13600.
D-Ornithine <=> 5-Amino-2-oxopentanoic acid. D-Ornithine + 2-Oxo acid <=> 5-Amino-2-oxopentanoic acid + D-Amino acid (R02459, EC 2.6.1.21). Catalysed by D-alanine transaminase: THITH_06330.
Glutathione <=> Cys-Gly. Glutathione + H2O <=> Cys-Gly + L-Glutamate (R00494, EC 3.4.19.13). Catalysed by gamma-glutamyltranspeptidase / glutathione hydrolase: THITH_07425, THITH_17350.
Cys-Gly <=> Glycine + L-Cysteine. Cys-Gly + H2O <=> L-Cysteine + Glycine (R00899, EC 3.4.11.1, 3.4.11.2). Catalysed by leucyl aminopeptidase: THITH_03815, THITH_09025; aminopeptidase N: pepN (THITH_14830).
Glutathione <=> (5-L-Glutamyl)-L-amino acid. Glutathione + L-Amino acid <=> Cys-Gly + (5-L-Glutamyl)-L-amino acid (R01262, EC 2.3.2.2). Catalysed by gamma-glutamyltranspeptidase / glutathione hydrolase: THITH_07425, THITH_17350.
Glutathione <=> R-S-Glutathione. RX + Glutathione <=> Halide + R-S-Glutathione (R03522, EC 2.5.1.18). Catalysed by glutathione S-transferase: THITH_13655.
R-S-Glutathione <=> R-S-Cysteinylglycine. R-S-Glutathione + H2O <=> R-S-Cysteinylglycine + L-Glutamate (R03916, EC 2.3.2.2). Catalysed by gamma-glutamyltranspeptidase / glutathione hydrolase: THITH_07425, THITH_17350.
R-S-Cysteinylglycine <=> S-Substituted L-cysteine. R-S-Cysteinylglycine + H2O <=> S-Substituted L-cysteine + Glycine (R04951, EC 3.4.11.1, 3.4.11.2). Catalysed by leucyl aminopeptidase: THITH_03815, THITH_09025; aminopeptidase N: pepN.
Glutathione disulfide <=> Glutathione. 2 Glutathione + NADP+ <=> Glutathione disulfide + NADPH + H+ (R00115, EC 1.8.1.7). Catalysed by glutathione reductase (NADPH): THITH_12240.
L-Fuculose 1-phosphate <=> Glycerone phosphate. L-Fuculose 1-phosphate <=> Glycerone phosphate + (S)-Lactaldehyde (R02262, EC 4.1.2.17). Catalysed by L-fuculose-phosphate aldolase: THITH_01730.
Peptide <=> L-Proline. Peptide + H2O <=> L-Proline + Peptide (R00135, EC 3.4.11.5). Catalysed by proline iminopeptidase: THITH_17440.
Trithionate <=> HSO3-. Trithionate + HO- + NAD+ + 2 H2O <=> 3 HSO3- + NADH + H+ (R00295, EC 1.8.1.22). Catalysed by dissimilatory sulfite reductase alpha subunit: THITH_11980; dissimilatory sulfite reductase beta subunit: THITH_11985; dissimilatory sulfite reductase flavoprotein subunit: THITH_12020.
L-Asparagine <=> L-Aspartate. L-Asparagine + H2O <=> L-Aspartate + Ammonia (R00485, EC 3.5.1.1). Catalysed by L-asparaginase / beta-aspartyl-peptidase: THITH_06645.
L-Asparagine <=> L-Aspartate. ATP + L-Aspartate + L-Glutamine + H2O <=> AMP + Diphosphate + L-Asparagine + L-Glutamate (R00578, EC 6.3.5.4). Catalysed by asparagine synthase (glutamine-hydrolysing): THITH_05785, THITH_10825, THITH_17230.
ITP <=> IMP. ITP + H2O <=> IMP + Diphosphate (R00720, EC 3.6.1.66). Catalysed by XTP/dITP diphosphohydrolase: THITH_01460; nucleoside triphosphate diphosphatase: THITH_04510.
ITP <=> IDP. ATP + IDP <=> ADP + ITP (R00722, EC 2.7.4.6). Catalysed by nucleoside-diphosphate kinase: THITH_11925.
Sucrose 6'-phosphate <=> UDP-glucose. UDP-glucose + D-Fructose 6-phosphate <=> UDP + Sucrose 6'-phosphate (R00766, EC 2.4.1.14). Catalysed by sucrose-phosphate synthase: THITH_16115.
ADP-ribose <=> D-Ribose 5-phosphate. ADP-ribose + H2O <=> AMP + D-Ribose 5-phosphate (R01054, EC 3.6.1.13, 3.6.1.-). Catalysed by ADP-ribose diphosphatase: THITH_05355; ADP compounds hydrolase: THITH_16085.
O-Acetyl-L-homoserine <=> L-Homocysteine. O-Acetyl-L-homoserine + Hydrogen sulfide <=> L-Homocysteine + Acetate (R01287, EC 2.5.1.49). Catalysed by O-acetylhomoserine (thiol)-lyase: THITH_06450.
Acyl-[acyl-carrier protein] <=> trans-2,3-Dehydroacyl-[acyl-carrier protein]. Acyl-[acyl-carrier protein] + NADP+ <=> trans-2,3-Dehydroacyl-[acyl-carrier protein] + NADPH + H+ (R01404, EC 1.3.1.10). Catalysed by enoyl-[acyl-carrier protein] reductase I: THITH_07750, THITH_13205.
5-Methylcytosine <=> Thymine. 5-Methylcytosine + H2O <=> Thymine + Ammonia (R01411, EC 3.5.4.1). Catalysed by cytosine/creatinine deaminase: THITH_12715.
Cob(I)alamin <=> Cobamide coenzyme. ATP + Cob(I)alamin <=> Triphosphate + Cobamide coenzyme (R01492, EC 2.5.1.17). Catalysed by cob(I)alamin adenosyltransferase: THITH_14990.
Deoxycytidine <=> dCMP. dCMP + H2O <=> Deoxycytidine + Orthophosphate (R01664, EC 3.1.3.5). Catalysed by 5'/3'-nucleotidase: surE; 5'-nucleotidase / UDP-sugar diphosphatase: THITH_01035.
Pyridoxal <=> Pyridoxamine. Pyridoxamine + H2O + Oxygen <=> Pyridoxal + Ammonia + Hydrogen peroxide (R01710, EC 1.4.3.5). Catalysed by pyridoxamine 5'-phosphate oxidase: THITH_09060.
Pyridoxal <=> Pyridoxine. Pyridoxine + Oxygen <=> Pyridoxal + Hydrogen peroxide (R01711, EC 1.4.3.5). Catalysed by pyridoxamine 5'-phosphate oxidase: THITH_09060.
(R)-S-Lactoylglutathione <=> (R)-Lactate. (R)-S-Lactoylglutathione + H2O <=> Glutathione + (R)-Lactate (R01736, EC 3.1.2.6). Catalysed by hydroxyacylglutathione hydrolase: THITH_03860, THITH_09725.
O-Acetyl-L-homoserine <=> L-Homoserine. Acetyl-CoA + L-Homoserine <=> CoA + O-Acetyl-L-homoserine (R01776, EC 2.3.1.31). Catalysed by homoserine O-succinyltransferase/O-acetyltransferase: THITH_01295.
O-Acetyl-L-homoserine <=> L-Homocysteine. O-Acetyl-L-homoserine + Thiosulfate + Thioredoxin + H+ <=> L-Homocysteine + Sulfite + Thioredoxin disulfide + Acetate (R02026). Catalysed by O-acetylhomoserine (thiol)-lyase: THITH_06450.
Nicotinamide-beta-riboside <=> Nicotinamide D-ribonucleotide. Nicotinamide D-ribonucleotide + H2O <=> Nicotinamide-beta-riboside + Orthophosphate (R02323, EC 3.1.3.5). Catalysed by 5'/3'-nucleotidase: surE; 5'-nucleotidase / UDP-sugar diphosphatase: THITH_01035.
Nicotinamide D-ribonucleotide <=> NAD+. NAD+ + H2O <=> AMP + Nicotinamide D-ribonucleotide (R00103, EC 3.6.1.9). Catalysed by nucleoside triphosphate diphosphatase: THITH_04510.
Nicotinamide D-ribonucleotide <=> NAD+. ATP + Nicotinamide D-ribonucleotide <=> Diphosphate + NAD+ (R00137, EC 2.7.7.18). Catalysed by nicotinate-nucleotide adenylyltransferase: THITH_14040.
Nicotinamide D-ribonucleotide <=> Nicotinate D-ribonucleotide. Nicotinamide D-ribonucleotide + H2O <=> Nicotinate D-ribonucleotide + Ammonia (R02322, EC 3.5.1.42). Catalysed by nicotinamide-nucleotide amidase: THITH_09395.
Deoxyuridine <=> dUMP. dUMP + H2O <=> Deoxyuridine + Orthophosphate (R02102, EC 3.1.3.5). Catalysed by 5'/3'-nucleotidase: surE; 5'-nucleotidase / UDP-sugar diphosphatase: THITH_01035.
(R)-S-Lactoylglutathione <=> Methylglyoxal. (R)-S-Lactoylglutathione <=> Glutathione + Methylglyoxal (R02530, EC 4.4.1.5). Catalysed by lactoylglutathione lyase: THITH_03680.
N-Trimethyl-2-aminoethylphosphonate <=> CMP-N-trimethyl-2-aminoethylphosphonate. CTP + N-Trimethyl-2-aminoethylphosphonate <=> Diphosphate + CMP-N-trimethyl-2-aminoethylphosphonate (R02590, EC 2.7.7.15). Catalysed by choline-phosphate cytidylyltransferase: THITH_00250.
beta-D-Fructose 6-phosphate <=> alpha-D-Glucose 6-phosphate. alpha-D-Glucose 6-phosphate <=> beta-D-Fructose 6-phosphate (R02740, EC 5.3.1.9). Catalysed by glucose-6-phosphate isomerase: THITH_13600.
3-Oxoacyl-[acyl-carrier protein] <=> (3R)-3-Hydroxyacyl-[acyl-carrier protein]. (3R)-3-Hydroxyacyl-[acyl-carrier protein] + NADP+ <=> 3-Oxoacyl-[acyl-carrier protein] + NADPH + H+ (R02767, EC 1.1.1.100). Catalysed by 3-oxoacyl-[acyl-carrier protein] reductase: THITH_04725, THITH_08745.
(3R)-3-Hydroxyacyl-[acyl-carrier protein] <=> trans-2,3-Dehydroacyl-[acyl-carrier protein]. (3R)-3-Hydroxyacyl-[acyl-carrier protein] <=> trans-2,3-Dehydroacyl-[acyl-carrier protein] + H2O (R10208, EC 4.2.1.59). Catalysed by 3-hydroxyacyl-[acyl-carrier protein] dehydratase / trans-2-decenoyl-[acyl-carrier protein] isomerase: THITH_04415; 3-hydroxyacyl-[acyl-carrier-protein] dehydratase: THITH_10405.
UDP-N-acetylmuramoyl-L-alanine <=> UDP-N-acetylmuramoyl-L-alanyl-D-glutamate. ATP + UDP-N-acetylmuramoyl-L-alanine + D-Glutamate <=> ADP + Orthophosphate + UDP-N-acetylmuramoyl-L-alanyl-D-glutamate (R02783, EC 6.3.2.9). Catalysed by UDP-N-acetylmuramoylalanine--D-glutamate ligase: murD (THITH_14475).
UDP-N-acetylmuramoyl-L-alanyl-gamma-D-glutamyl-L-lysine <=> UDPMurNAc(oyl-L-Ala-D-gamma-Glu-L-Lys-D-Ala-D-Ala). ATP + UDP-N-acetylmuramoyl-L-alanyl-gamma-D-glutamyl-L-lysine + D-Alanyl-D-alanine <=> ADP + Orthophosphate + UDPMurNAc(oyl-L-Ala-D-gamma-Glu-L-Lys-D-Ala-D-Ala) (R04573, EC 6.3.2.10). Catalysed by UDP-N-acetylmuramoyl-tripeptide--D-alanyl-D-alanine ligase: THITH_14485.
UDPMurNAc(oyl-L-Ala-D-gamma-Glu-L-Lys-D-Ala-D-Ala) <=> MurAc(oyl-L-Ala-D-gamma-Glu-L-Lys-D-Ala-D-Ala)-diphospho-undecaprenol. UDPMurNAc(oyl-L-Ala-D-gamma-Glu-L-Lys-D-Ala-D-Ala) + di-trans,poly-cis-Undecaprenyl phosphate <=> UMP + MurAc(oyl-L-Ala-D-gamma-Glu-L-Lys-D-Ala-D-Ala)-diphospho-undecaprenol (R05629, EC 2.7.8.13). Catalysed by phospho-N-acetylmuramoyl-pentapeptide-transferase: mraY.
MurAc(oyl-L-Ala-D-gamma-Glu-L-Lys-D-Ala-D-Ala)-diphospho-undecaprenol <=> Undecaprenyl-diphospho-N-acetylmuramoyl-(N-acetylglucosamine)-L-alanyl-gamma-D-glutamyl-L-lysyl-D-alanyl-D-alanine. MurAc(oyl-L-Ala-D-gamma-Glu-L-Lys-D-Ala-D-Ala)-diphospho-undecaprenol + UDP-N-acetyl-alpha-D-glucosamine <=> Undecaprenyl-diphospho-N-acetylmuramoyl-(N-acetylglucosamine)-L-alanyl-gamma-D-glutamyl-L-lysyl-D-alanyl-D-alanine + UDP (R05662, EC 2.4.1.227). Catalysed by UDP-N-acetylglucosamine--N-acetylmuramyl-(pentapeptide) pyrophosphoryl-undecaprenol N-acetylglucosamine transferase: THITH_14465.
XTP <=> Xanthosine 5'-phosphate. XTP + H2O <=> Xanthosine 5'-phosphate + Diphosphate (R02720, EC 3.6.1.66). Catalysed by XTP/dITP diphosphohydrolase: THITH_01460.
Pantetheine <=> Pantetheine 4'-phosphate. ATP + Pantetheine <=> ADP + Pantetheine 4'-phosphate (R02971, EC 2.7.1.33). Catalysed by type III pantothenate kinase: THITH_06710.
3-Mercaptolactate <=> Mercaptopyruvate. 3-Mercaptolactate + NAD+ <=> Mercaptopyruvate + NADH + H+ (R03104, EC 1.1.1.27). Catalysed by L-lactate dehydrogenase: THITH_06135.
UDP-N-acetylmuramoyl-L-alanine <=> UDP-N-acetylmuramate. ATP + UDP-N-acetylmuramate + L-Alanine <=> ADP + Orthophosphate + UDP-N-acetylmuramoyl-L-alanine (R03193, EC 6.3.2.8). Catalysed by UDP-N-acetylmuramate--alanine ligase: murC (THITH_14460).
3'-AMP <=> Adenosine. 3'-AMP + H2O <=> Adenosine + Orthophosphate (R01562, EC 3.1.3.6). Catalysed by 5'/3'-nucleotidase: surE.
3'-UMP <=> Uridine. 3'-UMP + H2O <=> Uridine + Orthophosphate (R01877, EC 3.1.3.6). Catalysed by 5'/3'-nucleotidase: surE.
Carbamate <=> Carbamoyl phosphate. ATP + Carbamate <=> ADP + Carbamoyl phosphate (R01395, EC 6.3.5.5). Catalysed by carbamoyl-phosphate synthase large subunit: carB; carbamoyl-phosphate synthase small subunit: THITH_13045.
L-Selenocysteine <=> L-Alanine + Hydrogen selenide. L-Selenocysteine + Reduced acceptor <=> Hydrogen selenide + L-Alanine + Acceptor (R03599, EC 4.4.1.16). Catalysed by cysteine desulfurase / selenocysteine lyase: THITH_12770.
Hydrogen selenide <=> Selenophosphoric acid. ATP + Hydrogen selenide + H2O <=> AMP + Selenophosphoric acid + Orthophosphate (R03595, EC 2.7.9.3). Catalysed by selenide, water dikinase: THITH_05430, THITH_11745.
Selenophosphoric acid <=> L-Selenocysteinyl-tRNA(Sec). L-Seryl-tRNA(Sec) + Selenophosphoric acid <=> L-Selenocysteinyl-tRNA(Sec) + Orthophosphate (R08219, EC 2.9.1.1). Catalysed by L-seryl-tRNA(Ser) seleniumtransferase: THITH_11720.
Glutaminyl-tRNA <=> L-Glutamine. ATP + L-Glutamine + tRNA(Gln) <=> AMP + Diphosphate + Glutaminyl-tRNA (R03652, EC 6.1.1.18). Catalysed by glutaminyl-tRNA synthetase: THITH_07625.
Phylloquinone <=> Phylloquinol. Phylloquinone + NADH + H+ <=> Phylloquinol + NAD+ (R03816, EC 1.6.5.2). Catalysed by NAD(P)H dehydrogenase (quinone): THITH_02805.
Glutaminyl-tRNA <=> L-Glutamyl-tRNA(Gln). Glutaminyl-tRNA + L-Glutamate + Orthophosphate + ADP <=> L-Glutamyl-tRNA(Gln) + L-Glutamine + ATP + H2O (R03905, EC 6.3.5.7). Catalysed by aspartyl-tRNA(Asn)/glutamyl-tRNA(Gln) amidotransferase subunit A: THITH_02490; aspartyl-tRNA(Asn)/glutamyl-tRNA(Gln) amidotransferase subunit B: gatB (THITH_02495); aspartyl-tRNA(Asn)/glutamyl-tRNA(Gln) amidotransferase subunit C: THITH_02485.
3'-CMP <=> Cytidine. 3'-CMP + H2O <=> Cytidine + Orthophosphate (R02370, EC 3.1.3.6). Catalysed by 5'/3'-nucleotidase: surE.
3-Hydroxyisovaleryl-CoA <=> 3-Methylcrotonyl-CoA. 3-Hydroxyisovaleryl-CoA <=> 3-Methylcrotonyl-CoA + H2O (R04137, EC 4.2.1.17). Catalysed by 3-hydroxyacyl-CoA dehydrogenase / enoyl-CoA hydratase / 3-hydroxybutyryl-CoA epimerase: THITH_07010.
(2S,3S)-3-Hydroxy-2-methylbutanoyl-CoA <=> 2-Methylacetoacetyl-CoA. (2S,3S)-3-Hydroxy-2-methylbutanoyl-CoA + NAD+ <=> 2-Methylacetoacetyl-CoA + NADH + H+ (R04203, EC 1.1.1.35). Catalysed by 3-hydroxyacyl-CoA dehydrogenase / enoyl-CoA hydratase / 3-hydroxybutyryl-CoA epimerase: THITH_07010.
(2S,3S)-3-Hydroxy-2-methylbutanoyl-CoA <=> 2-Methylbut-2-enoyl-CoA. (2S,3S)-3-Hydroxy-2-methylbutanoyl-CoA <=> 2-Methylbut-2-enoyl-CoA + H2O (R04204, EC 4.2.1.17). Catalysed by 3-hydroxyacyl-CoA dehydrogenase / enoyl-CoA hydratase / 3-hydroxybutyryl-CoA epimerase: THITH_07010.
Phenylpropanoate <=> cis-3-(Carboxy-ethyl)-3,5-cyclo-hexadiene-1,2-diol. Phenylpropanoate + Oxygen + NADH + H+ <=> cis-3-(Carboxy-ethyl)-3,5-cyclo-hexadiene-1,2-diol + NAD+ (R06782, EC 1.14.12.19). Catalysed by 3-phenylpropionate/trans-cinnamate dioxygenase ferredoxin component: THITH_07310.
Selenohomocysteine <=> L-Selenomethionine. Selenohomocysteine + 5-Methyltetrahydropteroyltri-L-glutamate <=> L-Selenomethionine + Tetrahydropteroyltri-L-glutamate (R09365, EC 2.1.1.13, 2.1.1.14). Catalysed by 5-methyltetrahydrofolate--homocysteine methyltransferase: metH; 5-methyltetrahydropteroyltriglutamate--homocysteine methyltransferase: THITH_12430.
L-Selenomethionine <=> Selenomethionyl-tRNA(Met). ATP + L-Selenomethionine + tRNA(Met) <=> AMP + Diphosphate + Selenomethionyl-tRNA(Met) (R04773, EC 6.1.1.10). Catalysed by methionyl-tRNA synthetase: metG (THITH_04400).
Guanosine 3'-phosphate <=> Guanosine. Guanosine 3'-phosphate + H2O <=> Guanosine + Orthophosphate (R02148, EC 3.1.3.6). Catalysed by 5'/3'-nucleotidase: surE.
cis-2-Chloro-4-carboxymethylenebut-2-en-1,4-olide <=> 2-Chloromaleylacetate. cis-2-Chloro-4-carboxymethylenebut-2-en-1,4-olide + H2O <=> 2-Chloromaleylacetate (R05511, EC 3.1.1.45). Catalysed by carboxymethylenebutenolidase: THITH_16280.
(R)-Lipoate <=> Lipoyl-AMP. ATP + (R)-Lipoate <=> Diphosphate + Lipoyl-AMP (R07770, EC 6.3.1.20). Catalysed by lipoate---protein ligase: THITH_07100.
4-Fluoromuconolactone <=> 2-Maleylacetate. 4-Fluoromuconolactone + H2O <=> 2-Maleylacetate + Hydrofluoric acid (R08121, EC 3.1.1.45). Catalysed by carboxymethylenebutenolidase: THITH_16280.
(S)-2-Aminobutanoate <=> 2-Oxobutanoate. (S)-2-Aminobutanoate + 2-Oxoglutarate <=> 2-Oxobutanoate + L-Glutamate (R10991, EC 2.6.1.42). Catalysed by branched-chain amino acid aminotransferase: THITH_15185.
(S)-2-Aminobutanoate <=> gamma-L-Glutamyl-L-2-aminobutyrate. ATP + L-Glutamate + (S)-2-Aminobutanoate <=> ADP + Orthophosphate + gamma-L-Glutamyl-L-2-aminobutyrate (R10993, EC 6.3.2.2). Catalysed by glutamate---cysteine ligase: THITH_16135.
gamma-L-Glutamyl-L-2-aminobutyrate <=> Ophthalmate. ATP + gamma-L-Glutamyl-L-2-aminobutyrate + Glycine <=> ADP + Orthophosphate + Ophthalmate (R10994, EC 6.3.2.3). Catalysed by glutathione synthase: THITH_15980.
(R)-Lipoate <=> Enzyme N6-(lipoyl)lysine. ATP + (R)-Lipoate + [Lipoyl-carrier protein]-L-lysine <=> Protein N6-(lipoyl)lysine + AMP + Diphosphate (R11143, EC 6.3.1.20). Catalysed by lipoate---protein ligase: THITH_07100.
H. pylori KDO2-lipid IVA <=> Stearoyl-KDO2-lipid IVA. Octadecanoyl-[acyl-carrier protein] + H. pylori KDO2-lipid IVA <=> Stearoyl-KDO2-lipid IVA + Acyl-carrier protein (R12193, EC 2.3.1.-). Catalysed by Kdo2-lipid IVA lauroyltransferase/acyltransferase: THITH_02410, THITH_16950.
Acyl-[acyl-carrier protein] <=> Acyl phosphate. Acyl-[acyl-carrier protein] + Orthophosphate <=> Acyl phosphate + Acyl-carrier protein (R12240, EC 2.3.1.274). Catalysed by phosphate acyltransferase: THITH_07680.
(R)-Lipoate <=> Lipoylprotein. ATP + (R)-Lipoate + Glycine cleavage system H <=> Lipoylprotein + AMP + Diphosphate (R12433, EC 6.3.1.20). Catalysed by lipoate---protein ligase: THITH_07100.
Dihydrolipoate <=> Dihydrolipoyl-AMP. ATP + Dihydrolipoate <=> Dihydrolipoyl-AMP + Diphosphate (R12434). Catalysed by lipoate---protein ligase: THITH_07100.
Acyl-[acyl-carrier protein] + Malonyl-[acyl-carrier protein] <=> 3-Oxoacyl-[acyl-carrier protein] + CO2 + Acyl-carrier protein (R02768, EC 2.3.1.179). Catalysed by 3-oxoacyl-[acyl-carrier-protein] synthase II: THITH_08735.

[Other genes on the map]
THITH_06445: cytochrome oxidase subunit I [K00404; EC 7.1.1.9]
THITH_16525: cytochrome oxidase subunit I [K00404; EC 7.1.1.9]
THITH_06440: peptidase S41 [K00405]
THITH_16520: peptidase S41 [K00405]
THITH_06430: cytochrome CBB3 [K00406]
THITH_16510: cytochrome C oxidase subunit III [K00406]
THITH_06435: cytochrome C oxidase [K00407]
THITH_06595: ubiquinol-cytochrome C reductase [K00411; EC 7.1.1.8]
THITH_14560: ubiquinol-cytochrome C reductase [K00411; EC 7.1.1.8]
THITH_14555: cytochrome B [K00412]
THITH_14550: cytochrome C [K00413]
THITH_16985: F0F1 ATP synthase subunit A [K02108]
THITH_16995: ATP synthase subunit B [K02109]
THITH_16990: F0F1 ATP synthase subunit C [K02110]
THITH_17005: F0F1 ATP synthase subunit alpha [K02111; EC 7.1.2.2, 7.2.2.1]
THITH_17015: F0F1 ATP synthase subunit beta [K02112; EC 7.1.2.2, 7.2.2.1]
THITH_17000: F0F1 ATP synthase subunit delta [K02113]
THITH_17020: F0F1 ATP synthase subunit epsilon [K02114]
THITH_17010: F0F1 ATP synthase subunit gamma [K02115]
THITH_17460: ATP synthase subunit A [K02117; EC 7.1.2.2, 7.2.2.1]
THITH_17455: V-type ATP synthase subunit B [K02118]
THITH_17485: ATPase [K02119]
THITH_17450: ATPase [K02120]
THITH_17465: ATPase [K02121]
THITH_17480: ATPase [K02123]
THITH_17475: ATPase [K02124]
THITH_02450: ADP-heptose--LPS heptosyltransferase [K02843; EC 2.4.99.24]
THITH_12615: hypothetical protein [K02847; EC 2.4.99.26]
THITH_14495: cell division protein [K03587; EC 3.4.16.4]
THITH_09620: peptidoglycan transglycosylase [K03814; EC 2.4.99.28]
THITH_12265: penicillin-binding protein 1B [K05365; EC 2.4.99.28, 3.4.16.4]
THITH_14900: peptidase [K05366; EC 2.4.99.28, 3.4.16.4]
THITH_08465: penicillin-binding protein 1C [K05367; EC 2.4.99.28]
THITH_06305: penicillin-binding protein 2 [K05515; EC 3.4.16.4]
THITH_06325: D-alanyl-D-alanine carboxypeptidase [K07258; EC 3.4.16.4]
THITH_03790: D-alanyl-D-alanine carboxypeptidase [K07259; EC 3.4.16.4, 3.4.21.-]
THITH_08100: hypothetical protein [K24843]

This pathway is Metabolic pathways - Thioalkalivibrio paradoxus.
KEGG pathway tti01100

[Modules complete in this genome]
Valine/isoleucine biosynthesis, pyruvate => valine / 2-oxobutanoate => isoleucine (M00019)
Shikimate pathway, phosphoenolpyruvate + erythrose-4P => chorismate (M00022)
Tryptophan biosynthesis, chorismate => tryptophan (M00023)
Riboflavin biosynthesis, plants and bacteria, GTP => riboflavin/FMN/FAD (M00125)
Histidine biosynthesis, PRPP => histidine (M00026)
Ornithine biosynthesis, glutamate => ornithine (M00028)
De novo purine biosynthesis, PRPP + glutamine => IMP (M00048)
Adenine ribonucleotide biosynthesis, IMP => ADP,ATP (M00049)
Guanine ribonucleotide biosynthesis, IMP => GDP,GTP (M00050)
Pyrimidine ribonucleotide biosynthesis, UMP => UDP/UTP,CDP/CTP (M00052)
Cytochrome c oxidase, cbb3-type (M00156)
Deoxyribonucleotide biosynthesis, ADP/GDP/CDP/UDP => dATP/dGTP/dCTP/dUTP (M00053)
beta-Oxidation, acyl-CoA synthesis (M00086)
CMP-KDO biosynthesis, ribulose-5P => CMP-KDO (M00063)
ADP-LDmanHep biosynthesis, sedoheptulose-7P => ADP-LDmanHep (M00064)
NADH:quinone oxidoreductase, prokaryotes (M00144)
Succinate dehydrogenase, prokaryotes (M00149)
Citrate cycle, first carbon oxidation, oxaloacetate => 2-oxoglutarate (M00010)
Citrate cycle, second carbon oxidation, 2-oxoglutarate => oxaloacetate (M00011)
Glyoxylate cycle (M00012)
Glycolysis, core module involving three-carbon compounds (M00002)
Gluconeogenesis, oxaloacetate => fructose-6P (M00003)
PRPP biosynthesis, ribose-5P => PRPP (M00005)
Pentose phosphate pathway, oxidative phase, glucose-6P => ribulose-5P (M00006)
Glycolysis (Embden-Meyerhof pathway), glucose => pyruvate (M00001)
NAD biosynthesis, aspartate => quinolinate => NAD (M00115)
Menaquinone biosynthesis, chorismate (+ polyprenyl-PP) => menaquinol (M00116)
Ubiquinone biosynthesis, prokaryotes, chorismate (+ polyprenyl-PP) => ubiquinol (M00117)
Glutathione biosynthesis, glutamate => glutathione (M00118)
Citrate cycle (TCA cycle, Krebs cycle) (M00009)
Proline biosynthesis, glutamate => proline (M00015)
Coenzyme A biosynthesis, pantothenate => CoA (M00120)
Heme biosynthesis, plants and bacteria, glutamate => heme (M00121)
Cobalamin biosynthesis, cobyrinate a,c-diamide => cobalamin (M00122)
Cytochrome bc1 complex respiratory unit (M00151)
UDP-Glc biosynthesis, Glc => UDP-Glc (M00549)
Glycine cleavage system (M00621)
Assimilatory nitrate reduction, nitrate => ammonia (M00531)
Sulfur oxidation, SOX system, thiosulfate => sulfate (M00595)
Trehalose biosynthesis, D-glucose-1P => trehalose (M00565)
Isoleucine biosynthesis, threonine => 2-oxobutanoate => isoleucine (M00570)
Pimeloyl-ACP biosynthesis, BioC-BioH pathway, malonyl-ACP => pimeloyl-ACP (M00572)
F-type ATPase, prokaryotes and chloroplasts (M00157)
Phosphate acetyltransferase-acetate kinase pathway, acetyl-CoA => acetate (M00579)
Leucine biosynthesis, 2-oxoisovalerate => 2-oxoisocaproate (M00432)
Fatty acid biosynthesis, initiation (M00082)
Fatty acid biosynthesis, elongation (M00083)
Dissimilatory sulfate reduction, sulfate => H2S (M00596)
CAM (Crassulacean acid metabolism), dark (M00168)
Pyruvate oxidation, pyruvate => acetyl-CoA (M00307)
Phosphatidylcholine (PC) biosynthesis, PE => PC (M00091)
Phosphatidylethanolamine (PE) biosynthesis, PA => PS => PE (M00093)
Arginine biosynthesis, ornithine => arginine (M00844)
Siroheme biosynthesis, glutamyl-tRNA => siroheme (M00846)
dTDP-L-Rha biosynthesis, Glc-1P => dTDP-L-Rha (M00793)
Glycogen biosynthesis, glucose-1P => glycogen/starch (M00854)
Lipoic acid biosynthesis, plants and bacteria, octanoyl-ACP => dihydrolipoyl-E2/H (M00881)
Molybdenum cofactor biosynthesis, GTP => molybdenum cofactor (M00880)
Pyrimidine deoxyribonucleotide biosynthesis, UDP => dTTP (M00938)
Proline degradation, proline => glutamate (M00970)
UDP-GlcNAc biosynthesis, prokaryotes, Fru-6P => UDP-GlcNAc (M00909)
Ubiquinone biosynthesis, O2-independent, prokaryotes, chorismate (+ polyprenyl-PP) => ubiquinol (M00989)
UDP-MurNAc biosynthesis, Fru-6P => UDP-MurNAc (M00995)
PreQ1 biosynthesis, GTP => 7-Aminomethyl-7-deazaguanine (M00988)
UDP-Xyl/L-Ara biosynthesis, UDP-Glc => UDP-Xyl => UDP-L-Ala (M00997)
UDP-GlcA/GalA biosynthesis, UDP-Glc => UDP-GlcA => UDP-GalA (M00999)
UDP-ManNAc3NAcA biosynthesis, UDP-GlcNAc => UDP-ManNAc3NAcA (M01035)
UDP-MurNAc biosynthesis, anhMurNAc => UDP-MurNAc (M00996)
Sulfide oxidation, sulfide => sulfur (M00985)
GDP-Man biosynthesis, Fru-6P => GDP-Man (M01000)
GDP-6-deoxy-Tal biosynthesis, GDP-Man => GDP-6-deoxy-Tal (M01019)
